253239.0 (lanl/friendlyNets): Valine, leucine and isoleucine degradation
Organism: Ethanoligenens harbinense
4 reactions and 2 genes.
The model file names no subsystems; reactions are grouped by the subsystem or pathway that their identifiers have in BiGG, VMH, KEGG or MetaCyc, so a group may be only a fragment of its pathway.

1. (2S,3S)-3-hydroxy-2-methylbutanoyl-CoA:NAD+ oxidoreductase (rxn02933_c0), EC 1.1.1.178, 1.1.1.35
   2-methyl-3-hydroxy-butyryl-CoA + NAD <=> 2-Methylacetoacetyl-CoA + NADH + H+  (cytosol)
   Genes: WP_013484227.1

2. L-Isoleucine:2-oxoglutarate aminotransferase (rxn01575_c0), EC 2.6.1.42
   L-Isoleucine + 2-Oxoglutarate <=> 3MOP + L-Glutamate  (cytosol)
   Genes: WP_013484648.1

3. L-Valine:2-oxoglutarate aminotransferase (rxn00903_c0), EC 2.6.1.42, 2.6.1.6
   L-Valine + 2-Oxoglutarate <=> L-Glutamate + 3-Methyl-2-oxobutanoate  (cytosol)
   Genes: WP_013484648.1

4. L-Leucine:2-oxoglutarate aminotransferase (rxn00806_c0), EC 2.6.1.42, 2.6.1.6, 2.6.1.67
   2-Oxoglutarate + L-Leucine <=> 4MOP + L-Glutamate  (cytosol)
   Genes: WP_013484648.1